Carbapenem biosynthesis - Xanthomonas citri subsp. citri Aw12879
KEGG pathway xci00332
Organism: Xanthomonas citri subsp. citri Aw12879 (Prokaryotes > Bacteria > other Gammaproteobacteria > Xanthomonas)
The steps and any description are KEGG's general ones. This genome's genes are matched to them by orthology.
Class: Metabolism > Biosynthesis of other secondary metabolites

Carbapenems are broad-spectrum beta-lactam antibiotics, which are often considered as the antibiotics of last resort. A naturally occurring carbapenem, thienamycin, was first discovered in Streptomyces cattleya. This diagram shows how a simple carbapenem, carbapenem-3-carboxylate, is synthesized from malonyl-CoA and pyrroline-5-carboxylate. For structurally complex carbapenems, such as thienamycin, olivanic acid, epi-thienamycin and carbapenems of the OA-6129 group, uncertainty remains about the mechanism and timing for the inversion of the C-5 carbapenam bridgehead, the desaturation of the C-2/C-3 bond and the attachment of the C-2 and C-6 side chains.

Reactions:
  L-Glutamate => L-Glutamyl 5-phosphate. ATP + L-Glutamate <=> ADP + L-Glutamyl 5-phosphate (R00239, EC 2.7.2.11). Catalysed by glutamate 5-kinase: proB (XCAW_02008).
  L-Glutamyl 5-phosphate => L-Glutamate 5-semialdehyde. L-Glutamate 5-semialdehyde + Orthophosphate + NADP+ <=> L-Glutamyl 5-phosphate + NADPH + H+ (R03313, EC 1.2.1.41). Catalysed by glutamate-5-semialdehyde dehydrogenase: proA (XCAW_02007).
